Ether lipid metabolism in Mycobacterium tuberculosis RGTB327
Subsystem of Path2Models BMID000000141566, a genome-scale metabolic model of Mycobacterium tuberculosis RGTB327. It holds 3 reactions and 5 genes.
The model assigns no subsystems; reactions are grouped by the KEGG pathway of their KEGG reaction, so a group may be only a fragment of its pathway. Arrows are two-way because the pipeline did not curate directions.

1. 1-Acyl-glycerone-3-phosphate:long-chain-alcohol O-3-phospho-2-oxopropanyltransferase (MNXR59623_i), EC 2.5.1.26
   1-acylglycerone 3-phosphate + fatty alcohol <=> Long-chain acid anion + O-alkylglycerone phosphate  (intracellular)
   Genes: MRGA327_13895

2. Plasmenylethanolamine ethanolamine phosphohydrolase (MNXR17265_i), EC 3.1.4.3
   H(+) + phosphoethanolamine + 1-O-(alk-1-enyl)-2-O-acylglycerol <=> 1-(alk-1-enyl)-2-acyl-sn-glycero-3-phosphoethanolamine + H2O  (intracellular)
   Genes: MRGA327_10890 or MRGA327_14455 or MRGA327_14460 or MRGA327_14465

3. R07384 (MNXR17268_i), EC 2.7.8.1
   H(+) + 1-(alk-1-enyl)-2-acyl-sn-glycero-3-phosphoethanolamine + CMP <=> 1-O-(alk-1-enyl)-2-O-acylglycerol + CDP-ethanolamine(1-)  (intracellular)
   Genes: MRGA327_10890 or MRGA327_14455 or MRGA327_14460 or MRGA327_14465

Genes: MRGA327_13895, MRGA327_10890, MRGA327_14455, MRGA327_14460, MRGA327_14465